Pentose and glucuronate interconversions in Enterococcus faecalis AR01 DG
Subsystem of AGORA2 Enterococcus faecalis AR01 DG, a genome-scale metabolic model of Enterococcus faecalis AR01 DG, version 2.01. It holds 5 reactions and 6 genes.

1. L-arabinitol:NADP oxidoreductase (ABTOXy), EC 1.1.1.21
   L-arabinitol + NADP+ ⇌ L-arabinose + H+ + NADPH  (cytosol)
   Genes: EFFG_RS06870 or EFFG_RS09655
   MetaNetX MNXR757

2. D-mannonate hydrolyase (MNNH), EC 4.2.1.8
   D-Mannonate → 2-Dehydro-3-deoxy-D-gluconate + H2O  (cytosol)
   Genes: EFFG_RS17195
   MetaNetX MNXR3617

3. 2-dehydro-3-deoxygluconokinase (DDGLK), EC 2.7.1.178, 2.7.1.45
   2-Dehydro-3-deoxy-D-gluconate + ATP → 2-Dehydro-3-deoxy-D-gluconate 6-phosphate + ADP + H+  (cytosol)
   Genes: EFFG_RS06650

4. L-ribulose-5-phosphate 3-epimerase (RB5PE), EC 5.1.3.22, 5.-.-.-
   L-Ribulose 5-phosphate ⇌ L-Xylulose 5-phosphate  (cytosol)
   Genes: 565651.6.1290_38.peg
   MetaNetX MNXR5347

5. L-ribulose-phosphate 4-epimerase (RBP4E), EC 5.1.3.4
   L-Ribulose 5-phosphate ⇌ D-xylulose 5-phosphate(2-)  (cytosol)
   Genes: EFFG_RS09600
   MetaNetX MNXR4588

Genes: EFFG_RS06870, EFFG_RS09655, EFFG_RS06650, EFFG_RS17195, 565651.6.1290_38.peg, EFFG_RS09600